A KEGG organism pathway
Organism: Buchnera aphidicola (Cinara tujafilina) (Prokaryotes > Bacteria > Enterobacteria > Buchnera)
Projected from a reference pathway through KEGG orthologs, so not all of it need apply to this organism.
Only part of this genome's gene assignments is listed here.

[Genes]
- pfkA (BCTU_197): 6-phosphofructokinase 1 [K00850; EC 2.7.1.11]
- pnp (BCTU_242): polyribonucleotide nucleotidyltransferase [K00962; EC 2.7.7.8]
- eno (BCTU_278): enolase 1/2/3 [K01689; EC 4.2.1.11]
- rho (BCTU_392): transcription termination factor Rho [K03628]
- dnaK (BCTU_100): molecular chaperone DnaK [K04043]
- groEL (BCTU_011): chaperonin GroEL [K04077; EC 5.6.1.7]
- deaD (BCTU_241): ATP-dependent RNA helicase DeaD [K05592; EC 5.6.2.7]

This pathway is RNA degradation - Buchnera aphidicola (Cinara tujafilina).
KEGG pathway baj03018
Class: Genetic Information Processing > Folding, sorting and degradation
